Amino acids and related molecules in an organism or community that the file does not name
Subsystem of 1101_or_mb1_mdr_rdr_dp_mb2_lib_bz_fix (JorgeAEP/JorgeEspejel_MasterThesis), a genome-scale metabolic model of an organism or community that the file does not name. It holds 7 reactions and 6 genes.
The model file names no subsystems; reactions are grouped by the subsystem or pathway that their identifiers have in BiGG, VMH, KEGG or MetaCyc, so a group may be only a fragment of its pathway.

- 3-Hydroxy-2-methylpropanoate + NAD+ -> 2-Methyl-3-oxopropanoate + H+ + NADH in the cytosol. 3 hydroxyisobutyrate dehydrogenase, encoded by HAOEBK_01298 or HAOEBK_04195.
- D-erythro-1-(Imidazol-4-yl)glycerol 3-phosphate -> H2O + 3-(Imidazol-4-yl)-2-oxopropyl phosphate in the cytosol. Imidazoleglycerol phosphate dehydratase (EC 4.2.1.19), encoded by HAOEBK_05922.
- L-Glutamate + 3-(Imidazol-4-yl)-2-oxopropyl phosphate <-> 2-Oxoglutarate + L-Histidinol phosphate in the cytosol. Histidinol phosphate transaminase (EC 2.6.1.9), encoded by HAOEBK_03200 or HAOEBK_05920.
- L methionine R oxide + Reduced thioredoxin -> H2O + L-Methionine + Oxidized thioredoxin in the cytosol. L methionine R oxide reductase  trdrd, no gene assigned.
- L Methionine S oxide + Reduced thioredoxin -> H2O + L-Methionine + Oxidized thioredoxin in the cytosol. L methionine S oxide reductase  trdrd (EC 1.8.4.13, 1.8.4.14), no gene assigned.
- L-Cysteate + H+ -> CO2 + Taurine in the cytosol. Sulfinoalanine decarboxylase (EC 4.1.1.15, 4.1.1.29), no gene assigned.
- 2-keto-4-methylthiobutyrate + L-Aspartate -> L-Methionine + Oxaloacetate in the cytosol. 2 keto 4 methylthiobutyrate transamination, encoded by HAOEBK_02709.

Genes: HAOEBK_01298, HAOEBK_04195, HAOEBK_03200, HAOEBK_05920, HAOEBK_05922, HAOEBK_02709